2-Oxocarboxylic acid metabolism - Allofrancisella guangzhouensis
KEGG pathway fgu01210
Organism: Allofrancisella guangzhouensis (Prokaryotes > Bacteria > other Gammaproteobacteria > Allofrancisella)
Genes are placed on KEGG's reference pathway by orthology. The organism may not use every step.
Only part of this genome's gene assignments is listed here.
Class: Pathway map

[Citrate cycle, first carbon oxidation, oxaloacetate => 2-oxoglutarate (module M00010, complete in this genome)]
1. Oxaloacetate + Acetyl-CoA => Citrate. Citrate + CoA <=> Acetyl-CoA + H2O + Oxaloacetate (R00351, EC 2.3.3.1). Catalysed by citrate synthase: gltA (SD28_00880).
2. Citrate => Isocitrate. Reaction R01325 then R01900 or R01324.
3. Isocitrate => 2-Oxoglutarate. Isocitrate + NADP+ <=> Oxalosuccinate + NADPH + H+ (R01899, EC 1.1.1.42). Catalysed by isocitrate dehydrogenase: SD28_06810. Then: Oxalosuccinate <=> 2-Oxoglutarate + CO2 (R00268, EC 1.1.1.42). Catalysed by isocitrate dehydrogenase: SD28_06810. Alternatively: Isocitrate + NADP+ <=> 2-Oxoglutarate + CO2 + NADPH + H+ (R00267, EC 1.1.1.42). Catalysed by isocitrate dehydrogenase: SD28_06810.

[Further reactions]
  2-Oxoglutarate => Succinyl-CoA. 2-Oxoglutarate + CoA + NAD+ <=> Succinyl-CoA + CO2 + NADH + H+ (R08549, EC 1.2.1.105). Catalysed by dihydrolipoyl dehydrogenase: SD28_03235.
  2-Oxoadipate => Glutaryl-CoA. 2-Oxoadipate + CoA + NAD+ <=> Glutaryl-CoA + CO2 + NADH + H+ (R01933, EC 1.2.1.-). Catalysed by dihydrolipoyl dehydrogenase: SD28_03235.
  Pyruvate => Acetyl-CoA. Pyruvate + CoA + NAD+ <=> Acetyl-CoA + CO2 + NADH + H+ (R00209, EC 1.2.1.104). Catalysed by pyruvate dehydrogenase E1 component: aceE (SD28_03225); dihydrolipoyl dehydrogenase: SD28_03235; pyruvate dehydrogenase E2 component (dihydrolipoyllysine-residue acetyltransferase): aceF (SD28_03230).
  3-Methyl-2-oxobutanoic acid => 2-Methylpropanoyl-CoA. 3-Methyl-2-oxobutanoic acid + CoA + NAD+ <=> 2-Methylpropanoyl-CoA + CO2 + NADH + H+ (R01210, EC 1.2.1.25). Catalysed by dihydrolipoyl dehydrogenase: SD28_03235.
  (S)-3-Methyl-2-oxopentanoic acid => (S)-2-Methylbutanoyl-CoA. (S)-3-Methyl-2-oxopentanoic acid + CoA + NAD+ <=> (S)-2-Methylbutanoyl-CoA + CO2 + NADH + H+ (R03171, EC 1.2.1.25). Catalysed by dihydrolipoyl dehydrogenase: SD28_03235.
  4-Methyl-2-oxopentanoate => 3-Methylbutanoyl-CoA. 4-Methyl-2-oxopentanoate + CoA + NAD+ <=> 3-Methylbutanoyl-CoA + CO2 + NADH + H+ (R01651, EC 1.2.1.25). Catalysed by dihydrolipoyl dehydrogenase: SD28_03235.

[Modules complete in this genome]
  Citrate cycle, first carbon oxidation, oxaloacetate => 2-oxoglutarate (M00010)
  Citrate cycle, second carbon oxidation, 2-oxoglutarate => oxaloacetate (M00011)
  Pyruvate oxidation, pyruvate => acetyl-CoA (M00307)
